Fatty acid elongation in Kosmotoga pacifica
Subsystem of KBase model GCF_001027025.1, a genome-scale metabolic model of Kosmotoga pacifica. It holds 6 reactions and 1 gene.
The model file names no subsystems; reactions are grouped by the subsystem or pathway that their identifiers have in BiGG, VMH, KEGG or MetaCyc, so a group may be only a fragment of its pathway.

- Acetyl-CoA + Hexanoyl-CoA ⇌ CoA + 3-Oxooctanoyl-CoA in the cytosol. Hexanoyl-CoA:acetyl-CoA C-acyltransferase (EC 2.3.1.16), encoded by IX53_RS00845.
- Acetyl-CoA + Octanoyl-CoA ⇌ CoA + 3-Oxodecanoyl-CoA in the cytosol. Octanoyl-CoA:acetyl-CoA C-acyltransferase (EC 2.3.1.16), encoded by IX53_RS00845.
- Acetyl-CoA + Myristoyl-CoA ⇌ CoA + 3-Oxopalmitoyl-CoA in the cytosol. myristoyl-CoA:acetylCoA C-myristoyltransferase (EC 2.3.1.155, 2.3.1.16), encoded by IX53_RS00845.
- Acetyl-CoA + Decanoyl-CoA ⇌ CoA + 3-Oxododecanoyl-CoA in the cytosol. Decanoyl-CoA:acetyl-CoA C-acyltransferase (EC 2.3.1.16), encoded by IX53_RS00845.
- Acetyl-CoA + Butyryl-CoA ⇌ CoA + 3-Oxohexanoyl-CoA in the cytosol. butanoyl-CoA:acetyl-CoA C-butanoyltransferase (EC 2.3.1.16, 2.3.1.9), encoded by IX53_RS00845 or IX53_RS00845.
- Acetyl-CoA + Lauroyl-CoA ⇌ CoA + 3-Oxotetradecanoyl-CoA in the cytosol. Lauroyl-CoA:acetyl-CoA C-acyltransferase (EC 2.3.1.16), encoded by IX53_RS00845.